One subsystem of filtered-Reactions.tbl (DriesClose/Validation-PaRMMoSaHN), a genome-scale metabolic model of an organism or community that the file does not name: 5 reactions and 2 genes.

- ADP + trdrd => H2O + dADP + trdox in the cytosol. 2'-Deoxyadenosine 5'-diphosphate:oxidized-thioredoxin 2'-oxidoreductase (EC 1.17.4.1), encoded by OCPOBL_02510 and OCPOBL_02515.
- H2O + trdox + 2'-Deoxyribonucleoside diphosphate <=> trdrd + Ribonucleoside diphosphate in the cytosol. 2'-Deoxyribonucleoside diphosphate:oxidized-thioredoxin 2'-oxidoreductase (EC 1.17.4.1), encoded by OCPOBL_02510 and OCPOBL_02515.
- GDP + trdrd => H2O + dGDP + trdox in the cytosol. 2'-Deoxyguanosine 5'-diphosphate:oxidized-thioredoxin 2'-oxidoreductase (EC 1.17.4.1), encoded by OCPOBL_02510 and OCPOBL_02515.
- UDP + trdrd => H2O + dUDP + trdox in the cytosol. 2'-Deoxyuridine 5'-diphosphate:oxidized-thioredoxin 2'-oxidoreductase (EC 1.17.4.1), encoded by OCPOBL_02510 and OCPOBL_02515.
- CDP + trdrd => H2O + dCDP + trdox in the cytosol. 2'-Deoxycytidine diphosphate:oxidized-thioredoxin 2'-oxidoreductase (EC 1.17.4.1), encoded by OCPOBL_02510 and OCPOBL_02515.

Genes: OCPOBL_02510, OCPOBL_02515

Subsystem: adenosine deoxyribonucleotides de novo biosynthesis